Metabolic pathways - Neochlamydia sp. S13 (part 3 of 3)
KEGG pathway ney01100
Organism: Neochlamydia sp. S13 (Prokaryotes > Bacteria > Chlamydiota > Neochlamydia)
Genes are placed on KEGG's reference pathway by orthology. The organism may not use every step.

[Further reactions]
  Dephospho-CoA <=> CoA. ATP + Dephospho-CoA <=> ADP + CoA (R00130, EC 2.7.1.24). Catalysed by dephospho-CoA kinase: NCS13_1_0084.
  N-Acetyl-alpha-D-galactosamine 1-phosphate <=> UDP-N-acetyl-D-galactosamine. UTP + N-Acetyl-alpha-D-galactosamine 1-phosphate <=> Diphosphate + UDP-N-acetyl-D-galactosamine (R10183, EC 2.7.7.83). Catalysed by UDP-N-acetylglucosamine/UDP-N-acetylgalactosamine diphosphorylase: NCS13_1_1516.
  L-Glutamyl 5-phosphate <=> L-Glutamate 5-semialdehyde. L-Glutamate 5-semialdehyde + Orthophosphate + NADP+ <=> L-Glutamyl 5-phosphate + NADPH + H+ (R03313, EC 1.2.1.41). Catalysed by glutamate-5-semialdehyde dehydrogenase: NCS13_1_0224.
  Sulfite <=> Hydrogen sulfide. Hydrogen sulfide + 3 NADP+ + 3 H2O <=> Sulfite + 3 NADPH + 3 H+ (R00858, EC 1.8.1.2). Catalysed by sulfite reductase (NADPH) flavoprotein alpha-component: NCS13_1_1428.
  Dihydrolipoylprotein <=> Lipoylprotein. Dihydrolipoylprotein + NAD+ <=> Lipoylprotein + NADH + H+ (R03815, EC 1.8.1.4). Catalysed by dihydrolipoyl dehydrogenase: NCS13_1_0933.
  UDP-alpha-D-galactose <=> UDP-glucose. UDP-glucose <=> UDP-alpha-D-galactose (R00291, EC 5.1.3.2). Catalysed by UDP-glucose 4-epimerase: NCS13_1_1908, NCS13_2_0060.
  Sedoheptulose 7-phosphate <=> D-glycero-alpha-D-manno-Heptose 7-phosphate (R09769, EC 5.3.1.28). Catalysed by D-sedoheptulose 7-phosphate isomerase: NCS13_1_0248.
  alpha-D-Glucose 6-phosphate <=> D-Glucose 1-phosphate. D-Glucose 1-phosphate <=> alpha-D-Glucose 6-phosphate (R00959, EC 5.4.2.2). Catalysed by phosphoglucomutase: NCS13_1_0326.
  D-Ribose 5-phosphate <=> 5-Phospho-alpha-D-ribose 1-diphosphate. ATP + D-Ribose 5-phosphate <=> AMP + 5-Phospho-alpha-D-ribose 1-diphosphate (R01049, EC 2.7.6.1). Catalysed by ribose-phosphate pyrophosphokinase: NCS13_1_0312.
  D-Ribose 5-phosphate + D-Glyceraldehyde 3-phosphate + L-Glutamine <=> Pyridoxal phosphate. D-Ribose 5-phosphate + D-Glyceraldehyde 3-phosphate + L-Glutamine <=> Pyridoxal phosphate + L-Glutamate + 3 H2O + Orthophosphate (R10089, EC 4.3.3.6). Catalysed by pyridoxal 5'-phosphate synthase pdxS subunit: NCS13_1_1387; pyridoxal 5'-phosphate synthase pdxT subunit: NCS13_1_1386.
  2-Oxoadipate <=> Glutaryl-CoA. 2-Oxoadipate + CoA + NAD+ <=> Glutaryl-CoA + CO2 + NADH + H+ (R01933, EC 1.2.1.-). Catalysed by dihydrolipoyl dehydrogenase: NCS13_1_0933; 2-oxoglutarate dehydrogenase E2 component (dihydrolipoamide succinyltransferase): NCS13_1_0934.
  Malonyl-[acyl-carrier protein] + Hexadecanoyl-[acp] <=> 3-Oxostearoyl-[acp]. Hexadecanoyl-[acp] + Malonyl-[acyl-carrier protein] <=> 3-Oxostearoyl-[acp] + Acyl-carrier protein + CO2 (R07762, EC 2.3.1.179). Catalysed by 3-oxoacyl-[acyl-carrier-protein] synthase II: NCS13_1_1065, NCS13_2_0163.
  3-Oxostearoyl-[acp] <=> (3R)-3-Hydroxyoctadecanoyl-[acyl-carrier protein]. 3-Oxostearoyl-[acp] + NADPH + H+ <=> (3R)-3-Hydroxyoctadecanoyl-[acyl-carrier protein] + NADP+ (R07763, EC 1.1.1.100). Catalysed by 3-oxoacyl-[acyl-carrier protein] reductase: NCS13_1_0544.
  (3R)-3-Hydroxyoctadecanoyl-[acyl-carrier protein] <=> (2E)-Octadecenoyl-[acp]. (3R)-3-Hydroxyoctadecanoyl-[acyl-carrier protein] <=> (2E)-Octadecenoyl-[acp] + H2O (R07764, EC 2.3.1.-, 4.2.1.-). Catalysed by 3-hydroxyacyl-[acyl-carrier-protein] dehydratase: NCS13_1_1117.
  (2E)-Octadecenoyl-[acp] <=> Octadecanoyl-[acyl-carrier protein]. (2E)-Octadecenoyl-[acp] + NADH + H+ <=> Octadecanoyl-[acyl-carrier protein] + NAD+ (R07765, EC 1.3.1.9). Catalysed by enoyl-[acyl-carrier protein] reductase I: NCS13_1_0836.
  Octanoic acid <=> [Lipoyl-carrier protein E2]-N6-octanoyl-L-lysine. ATP + Octanoic acid + Lipoyl-carrier protein E2 <=> [Lipoyl-carrier protein E2]-N6-octanoyl-L-lysine + AMP + Diphosphate (R12429, EC 6.3.1.20). Catalysed by lipoate---protein ligase: NCS13_1_1478.
  CoA <=> Acyl-carrier protein. CoA + Apo-[acyl-carrier protein] <=> Adenosine 3',5'-bisphosphate + Acyl-carrier protein (R01625, EC 2.7.8.7). Catalysed by holo-[acyl-carrier protein] synthase: NCS13_1_0558.
  Pantetheine 4'-phosphate <=> Dephospho-CoA. Dephospho-CoA + H2O <=> Pantetheine 4'-phosphate + AMP (R03036, EC 3.6.1.9). Catalysed by nucleoside triphosphate diphosphatase: NCS13_1_0347.
  L-Glutamate <=> D-Glutamate (R00260, EC 5.1.1.3). Catalysed by glutamate racemase: NCS13_1_1869.
  Glycine <=> L-2-Amino-3-oxobutanoic acid. Acetyl-CoA + Glycine <=> CoA + L-2-Amino-3-oxobutanoic acid (R00371, EC 2.3.1.29). Catalysed by glycine C-acetyltransferase: NCS13_1_0906.
  L-Threonine <=> L-2-Amino-3-oxobutanoic acid. L-Threonine + NAD+ <=> L-2-Amino-3-oxobutanoic acid + NADH + H+ (R01465, EC 1.1.1.103). Catalysed by threonine 3-dehydrogenase: NCS13_1_0907.
  alpha-D-Ribose 1,2-cyclic phosphate 5-phosphate <=> D-Ribose 1,5-bisphosphate. alpha-D-Ribose 1,2-cyclic phosphate 5-phosphate + H2O <=> D-Ribose 1,5-bisphosphate (R10205, EC 3.1.4.55). Catalysed by phosphoribosyl 1,2-cyclic phosphate phosphodiesterase: NCS13_1_0477.
  Acetyl phosphate <=> Acetate. Acetyl phosphate + H2O <=> Acetate + Orthophosphate (R00317, EC 3.6.1.7). Catalysed by acylphosphatase: NCS13_1_1837.
  Pyruvate <=> Acetyl-CoA. Pyruvate + CoA + NAD+ <=> Acetyl-CoA + CO2 + NADH + H+ (R00209, EC 1.2.1.104). Catalysed by pyruvate dehydrogenase E1 component subunit alpha: NCS13_1_0167; pyruvate dehydrogenase E1 component subunit beta: NCS13_1_0168; dihydrolipoyl dehydrogenase: NCS13_1_0933; pyruvate dehydrogenase E2 component (dihydrolipoyllysine-residue acetyltransferase): NCS13_1_0169.
  D-Alanine <=> D-Alanyl-D-alanine. ATP + 2 D-Alanine <=> ADP + Orthophosphate + D-Alanyl-D-alanine (R01150, EC 6.3.2.4). Catalysed by D-alanine-D-alanine ligase: NCS13_1_1073.
  L-Cysteine + [Enzyme]-cysteine <=> [Enzyme]-S-sulfanylcysteine. [Enzyme]-cysteine + L-Cysteine <=> [Enzyme]-S-sulfanylcysteine + L-Alanine (R07460, EC 2.8.1.7). Catalysed by cysteine desulfurase: NCS13_1_0352, NCS13_1_1197.
  Phosphoenolpyruvate <=> Pyruvate. Nucleoside triphosphate + Pyruvate <=> NDP + Phosphoenolpyruvate (R02320, EC 2.7.1.40). Catalysed by pyruvate kinase: NCS13_1_1238.
  2-Oxoglutarate <=> Succinyl-CoA. 2-Oxoglutarate + CoA + NAD+ <=> Succinyl-CoA + CO2 + NADH + H+ (R08549, EC 1.2.1.105). Catalysed by dihydrolipoyl dehydrogenase: NCS13_1_0933; 2-oxoglutarate dehydrogenase E2 component (dihydrolipoamide succinyltransferase): NCS13_1_0934.
  D-Fructose 6-phosphate <=> D-Fructose 1,6-bisphosphate. Diphosphate + D-Fructose 6-phosphate <=> Orthophosphate + D-Fructose 1,6-bisphosphate (R00764, EC 2.7.1.90). Catalysed by diphosphate-dependent phosphofructokinase: NCS13_1_0896.
  GTP <=> GMP. GTP + H2O <=> GMP + Diphosphate (R00426, EC 3.6.1.9). Catalysed by nucleoside triphosphate diphosphatase: NCS13_1_0347.
  Guanosine 3'-diphosphate 5'-triphosphate <=> Guanosine 3',5'-bis(diphosphate). Guanosine 3'-diphosphate 5'-triphosphate + H2O <=> Guanosine 3',5'-bis(diphosphate) + Orthophosphate (R03409, EC 3.6.1.11). Catalysed by exopolyphosphatase: NCS13_1_1282.
  GDP <=> GTP. GTP + Pyruvate <=> GDP + Phosphoenolpyruvate (R00430, EC 2.7.1.40). Catalysed by pyruvate kinase: NCS13_1_1238.
  Xanthosine 5'-phosphate <=> Xanthosine. Xanthosine 5'-phosphate + H2O <=> Xanthosine + Orthophosphate (R02719, EC 3.1.3.5). Catalysed by 5'/3'-nucleotidase: NCS13_2_0108.
  dGTP <=> dGMP. dGTP + H2O <=> dGMP + Diphosphate (R01855, EC 3.6.1.-). Catalysed by XTP/dITP diphosphohydrolase: NCS13_1_1801.
  dGTP <=> Deoxyguanosine. dGTP + H2O <=> Deoxyguanosine + Triphosphate (R01856, EC 3.1.5.1). Catalysed by dGTPase: NCS13_1_0663.
  Deoxyguanosine <=> dGMP. dGMP + H2O <=> Deoxyguanosine + Orthophosphate (R01968, EC 3.1.3.5). Catalysed by 5'/3'-nucleotidase: NCS13_2_0108.
  Tetrahydrofolate <=> 10-Formyltetrahydrofolate. L-Methionyl-tRNA + 10-Formyltetrahydrofolate <=> Tetrahydrofolate + N-Formylmethionyl-tRNA (R03940, EC 2.1.2.9). Catalysed by methionyl-tRNA formyltransferase: NCS13_1_1115.
  AMP <=> Adenine. AMP + H2O <=> Adenine + D-Ribose 5-phosphate (R00182, EC 3.2.2.4). Catalysed by AMP nucleosidase: NCS13_1_0076.
  Adenosine <=> Adenine. Adenosine + Orthophosphate <=> Adenine + alpha-D-Ribose 1-phosphate (R01561, EC 2.4.2.1). Catalysed by purine-nucleoside/S-methyl-5'-thioadenosine phosphorylase / adenosine deaminase: NCS13_1_1891.
  ATP <=> AMP. ATP + H2O <=> AMP + Diphosphate (R00087, EC 3.6.1.9). Catalysed by nucleoside triphosphate diphosphatase: NCS13_1_0347.
  dATP <=> dADP. dATP + Pyruvate <=> dADP + Phosphoenolpyruvate (R01138, EC 2.7.1.40). Catalysed by pyruvate kinase: NCS13_1_1238.
  dADP <=> dAMP. ATP + dAMP <=> ADP + dADP (R01547, EC 2.7.4.3). Catalysed by adenylate kinase: NCS13_1_0998.
  dAMP <=> Deoxyadenosine. dAMP + H2O <=> Deoxyadenosine + Orthophosphate (R02088, EC 3.1.3.5). Catalysed by 5'/3'-nucleotidase: NCS13_2_0108.
  Deoxyadenosine <=> Deoxyinosine. Deoxyadenosine + H2O <=> Deoxyinosine + Ammonia (R02556, EC 3.5.4.4). Catalysed by adenosine deaminase: NCS13_1_0604.
  Cob(I)yrinate a,c diamide <=> Adenosyl cobyrinate a,c diamide. Cob(I)yrinate a,c diamide + ATP <=> Adenosyl cobyrinate a,c diamide + Triphosphate (R05220, EC 2.5.1.17). Catalysed by cob(I)alamin adenosyltransferase: NCS13_1_0647.
  Dimethylallyl diphosphate <=> tRNA containing 6-isopentenyladenosine. Dimethylallyl diphosphate + tRNA adenine <=> Diphosphate + tRNA containing 6-isopentenyladenosine (R01122, EC 2.5.1.75). Catalysed by tRNA dimethylallyltransferase: NCS13_1_1070, NCS13_2_0169.
  3-Methyl-2-oxobutanoic acid <=> L-Valine. L-Valine + H2O + NAD+ <=> 3-Methyl-2-oxobutanoic acid + Ammonia + NADH + H+ (R01434, EC 1.4.1.9). Catalysed by leucine dehydrogenase: NCS13_1_1392.
  (S)-3-Methyl-2-oxopentanoic acid <=> L-Isoleucine. L-Isoleucine + NAD+ + H2O <=> (S)-3-Methyl-2-oxopentanoic acid + Ammonia + NADH + H+ (R02196, EC 1.4.1.9). Catalysed by leucine dehydrogenase: NCS13_1_1392.
  D-Fructose 1-phosphate <=> Glycerone phosphate. D-Fructose 1-phosphate <=> Glycerone phosphate + D-Glyceraldehyde (R02568, EC 4.1.2.13). Catalysed by fructose-bisphosphate aldolase, class I: NCS13_1_0689.
  beta-D-Glucose <=> beta-D-Glucose 6-phosphate. ATP + beta-D-Glucose <=> ADP + beta-D-Glucose 6-phosphate (R01600, EC 2.7.1.2). Catalysed by glucokinase: NCS13_1_0962.
  CTP <=> CMP. CTP + H2O <=> CMP + Diphosphate (R00515, EC 3.6.1.9, 3.6.1.-). Catalysed by nucleoside triphosphate diphosphatase: NCS13_1_0347; nucleoside triphosphate pyrophosphatase: NCS13_1_0576.
  CMP <=> Cytidine. CMP + H2O <=> Cytidine + Orthophosphate (R00511, EC 3.1.3.5). Catalysed by 5'/3'-nucleotidase: NCS13_2_0108.
  CDP <=> CMP. ATP + CMP <=> ADP + CDP (R00512, EC 2.7.4.25). Catalysed by CMP/dCMP kinase: NCS13_1_1435.
  dUDP <=> dUMP. ATP + dUMP <=> ADP + dUDP (R02098, EC 2.7.4.9). Catalysed by dTMP kinase: NCS13_1_0797.
  L-Serine <=> 5,10-Methylenetetrahydromethanopterin. L-Serine + 5,6,7,8-Tetrahydromethanopterin <=> 5,10-Methylenetetrahydromethanopterin + Glycine + H2O (R09099, EC 2.1.2.1). Catalysed by glycine hydroxymethyltransferase: NCS13_2_0149.
  Uroporphyrinogen I <=> Coproporphyrinogen I. Uroporphyrinogen I <=> Coproporphyrinogen I + 4 CO2 (R04972, EC 4.1.1.37). Catalysed by uroporphyrinogen decarboxylase: NCS13_1_1503.
  Heme <=> Heme O. Heme + H2O + trans,trans-Farnesyl diphosphate <=> Heme O + Diphosphate (R07411, EC 2.5.1.141). Catalysed by heme o synthase: NCS13_1_0333.
  alpha-D-Ribose 1-phosphate <=> D-Ribose 5-phosphate (R01057, EC 5.4.2.2). Catalysed by phosphoglucomutase: NCS13_1_0326.
  UMP <=> UTP. UTP + H2O <=> UMP + Diphosphate (R00662, EC 3.6.1.9, 3.6.1.-). Catalysed by nucleoside triphosphate diphosphatase: NCS13_1_0347; nucleoside triphosphate pyrophosphatase: NCS13_1_0576.
  UMP <=> Uridine. UMP + H2O <=> Uridine + Orthophosphate (R00963, EC 3.1.3.5). Catalysed by 5'/3'-nucleotidase: NCS13_2_0108.
  Thiamin diphosphate <=> Thiamin monophosphate. Thiamin diphosphate + H2O <=> Thiamin monophosphate + Orthophosphate (R00615, EC 3.6.1.-). Catalysed by ribosome biogenesis GTPase / thiamine phosphate phosphatase: NCS13_1_1563.
  Thiamin diphosphate <=> Thiamin triphosphate. Thiamin diphosphate + ADP <=> Thiamin triphosphate + AMP (R11319, EC 2.7.4.3). Catalysed by adenylate kinase: NCS13_1_0998.
  2-Polyprenyl-6-methoxy-1,4-benzoquinone <=> 2-Polyprenyl-3-methyl-6-methoxy-1,4-benzoquinone. 2-Polyprenyl-6-methoxy-1,4-benzoquinone + S-Adenosyl-L-methionine <=> 2-Polyprenyl-3-methyl-6-methoxy-1,4-benzoquinone + S-Adenosyl-L-homocysteine (R08774). Catalysed by demethylmenaquinone methyltransferase / 2-methoxy-6-polyprenyl-1,4-benzoquinol methylase: NCS13_1_0820.
  Links Ubiquinol and Ubiquinone. 2 Ubiquinol + Oxygen + 4 H+ <=> 2 Ubiquinone + 2 H2O + 4 H+ (R11325, EC 7.1.1.7). Catalysed by cytochrome bd ubiquinol oxidase subunit I: NCS13_1_1328; cytochrome bd ubiquinol oxidase subunit II: NCS13_1_1327.
  Links Ubiquinol and Ubiquinone. 2 Ubiquinol + Oxygen + 8 H+ <=> 2 Ubiquinone + 2 H2O + 8 H+ (R11335, EC 7.1.1.3). Catalysed by cytochrome o ubiquinol oxidase subunit II: NCS13_1_0328; cytochrome o ubiquinol oxidase subunit I: NCS13_1_0330.
  meso-2,6-Diaminoheptanedioate <=> UDP-N-acetylmuramoyl-L-alanyl-gamma-D-glutamyl-meso-2,6-diaminopimelate. ATP + UDP-N-acetylmuramoyl-L-alanyl-D-glutamate + meso-2,6-Diaminoheptanedioate <=> ADP + Orthophosphate + UDP-N-acetylmuramoyl-L-alanyl-gamma-D-glutamyl-meso-2,6-diaminopimelate (R02788, EC 6.3.2.13). Catalysed by UDP-N-acetylmuramoyl-L-alanyl-D-glutamate--2,6-diaminopimelate ligase: NCS13_1_1450.
  UDP-N-acetylmuramoyl-L-alanyl-gamma-D-glutamyl-meso-2,6-diaminopimelate <=> UDP-N-acetylmuramoyl-L-alanyl-D-glutamyl-6-carboxy-L-lysyl-D-alanyl-D-alanine. ATP + UDP-N-acetylmuramoyl-L-alanyl-gamma-D-glutamyl-meso-2,6-diaminopimelate + D-Alanyl-D-alanine <=> ADP + Orthophosphate + UDP-N-acetylmuramoyl-L-alanyl-D-glutamyl-6-carboxy-L-lysyl-D-alanyl-D-alanine (R04617, EC 6.3.2.10). Catalysed by Alr-MurF fusion protein: NCS13_1_1022; UDP-N-acetylmuramoyl-tripeptide--D-alanyl-D-alanine ligase: NCS13_2_0016.
  UDP-N-acetylmuramoyl-L-alanyl-D-glutamyl-6-carboxy-L-lysyl-D-alanyl-D-alanine <=> Undecaprenyl-diphospho-N-acetylmuramoyl-L-alanyl-D-glutamyl-meso-2,6-diaminopimeloyl-D-alanyl-D-alanine. UDP-N-acetylmuramoyl-L-alanyl-D-glutamyl-6-carboxy-L-lysyl-D-alanyl-D-alanine + di-trans,poly-cis-Undecaprenyl phosphate <=> UMP + Undecaprenyl-diphospho-N-acetylmuramoyl-L-alanyl-D-glutamyl-meso-2,6-diaminopimeloyl-D-alanyl-D-alanine (R05630, EC 2.7.8.13). Catalysed by phospho-N-acetylmuramoyl-pentapeptide-transferase: NCS13_2_0015.
  Undecaprenyl-diphospho-N-acetylmuramoyl-L-alanyl-D-glutamyl-meso-2,6-diaminopimeloyl-D-alanyl-D-alanine <=> Undecaprenyl-diphospho-N-acetylmuramoyl-(N-acetylglucosamine)-L-alanyl-D-glutamyl-meso-2,6-diaminopimeloyl-D-alanyl-D-alanine. Undecaprenyl-diphospho-N-acetylmuramoyl-L-alanyl-D-glutamyl-meso-2,6-diaminopimeloyl-D-alanyl-D-alanine + UDP-N-acetyl-alpha-D-glucosamine <=> Undecaprenyl-diphospho-N-acetylmuramoyl-(N-acetylglucosamine)-L-alanyl-D-glutamyl-meso-2,6-diaminopimeloyl-D-alanyl-D-alanine + UDP (R05032, EC 2.4.1.227). Catalysed by UDP-N-acetylglucosamine--N-acetylmuramyl-(pentapeptide) pyrophosphoryl-undecaprenol N-acetylglucosamine transferase: NCS13_1_1074, NCS13_2_0005.
  UDP-glucose <=> D-Glucose 1-phosphate. UDP-glucose + H2O <=> UMP + D-Glucose 1-phosphate (R00287, EC 3.6.1.9). Catalysed by nucleoside triphosphate diphosphatase: NCS13_1_0347.
  Nicotinate D-ribonucleotide <=> Nicotinate. Nicotinate D-ribonucleotide + Diphosphate + ADP + Orthophosphate <=> Nicotinate + 5-Phospho-alpha-D-ribose 1-diphosphate + ATP + H2O + H+ (R01724, EC 6.3.4.21). Catalysed by nicotinate phosphoribosyltransferase: NCS13_1_0252.
  Nicotinate <=> Nicotinamide. Nicotinamide + H2O <=> Nicotinate + Ammonia (R01268, EC 3.5.1.19). Catalysed by nicotinamidase/pyrazinamidase: NCS13_1_0253.
  Nicotinate D-ribonucleotide <=> Deamino-NAD+. Deamino-NAD+ + H2O <=> AMP + Nicotinate D-ribonucleotide (R03004, EC 3.6.1.9). Catalysed by nucleoside triphosphate diphosphatase: NCS13_1_0347.
  Nicotinate D-ribonucleotide <=> Nicotinate D-ribonucleoside. Nicotinate D-ribonucleotide + H2O <=> Nicotinate D-ribonucleoside + Orthophosphate (R03346, EC 3.1.3.5). Catalysed by 5'/3'-nucleotidase: NCS13_2_0108.
  NAD+ <=> NADP+. ATP + NAD+ <=> ADP + NADP+ (R00104, EC 2.7.1.23). Catalysed by NAD+ kinase: NCS13_1_0580.
  NAD+ <=> NADP+. NADPH + NAD+ <=> NADP+ + NADH (R00112, EC 1.6.1.1). Catalysed by NAD(P) transhydrogenase: NCS13_1_0641.
  dGDP <=> dGTP. dGTP + Pyruvate <=> dGDP + Phosphoenolpyruvate (R01858, EC 2.7.1.40). Catalysed by pyruvate kinase: NCS13_1_1238.
  dGDP <=> dGMP. ATP + dGMP <=> ADP + dGDP (R02090, EC 2.7.4.8). Catalysed by guanylate kinase: NCS13_1_0635.
  dCDP <=> dCMP. ATP + dCMP <=> ADP + dCDP (R01665, EC 2.7.4.25). Catalysed by CMP/dCMP kinase: NCS13_1_1435.
  4-Methyl-2-oxopentanoate <=> L-Leucine. L-Leucine + H2O + NAD+ <=> 4-Methyl-2-oxopentanoate + Ammonia + NADH + H+ (R01088, EC 1.4.1.9). Catalysed by leucine dehydrogenase: NCS13_1_1392.
  L-Alanine <=> D-Alanine (R00401, EC 5.1.1.1). Catalysed by Alr-MurF fusion protein: NCS13_1_1022.
  Pyridoxal phosphate <=> Pyridoxamine phosphate. Pyridoxamine phosphate + H2O + Oxygen <=> Pyridoxal phosphate + Ammonia + Hydrogen peroxide (R00277, EC 1.4.3.5). Catalysed by pyridoxamine 5'-phosphate oxidase: NCS13_1_1367.
  dTTP <=> dTMP. dTTP + H2O <=> dTMP + Diphosphate (R11323, EC 3.6.1.9, 3.6.1.-). Catalysed by nucleoside triphosphate diphosphatase: NCS13_1_0347; nucleoside triphosphate pyrophosphatase: NCS13_1_0576.
  Thymidine <=> dTMP. dTMP + H2O <=> Thymidine + Orthophosphate (R01569, EC 3.1.3.5). Catalysed by 5'/3'-nucleotidase: NCS13_2_0108.
  Biotin <=> Biotinyl-5'-AMP. ATP + Biotin <=> Diphosphate + Biotinyl-5'-AMP (R01074, EC 6.3.4.15). Catalysed by BirA family transcriptional regulator, biotin operon repressor / biotin---[acetyl-CoA-carboxylase] ligase: NCS13_1_1192.
  Biotinyl-5'-AMP <=> Holo-[carboxylase]. Biotinyl-5'-AMP + Apo-[carboxylase] <=> AMP + Holo-[carboxylase] (R05145, EC 6.3.4.15). Catalysed by BirA family transcriptional regulator, biotin operon repressor / biotin---[acetyl-CoA-carboxylase] ligase: NCS13_1_1192.
  HCO3- <=> CO2. HCO3- + H+ <=> CO2 + H2O (R10092, EC 4.2.1.1). Catalysed by carbonic anhydrase: NCS13_1_1565.
  Maltose <=> D-Glucose. Amylose + n D-Glucose <=> n Maltose (R05196, EC 2.4.1.25). Catalysed by 4-alpha-glucanotransferase: NCS13_1_0650.
  Propanoate <=> Propanoyl phosphate. ATP + Propanoate <=> ADP + Propanoyl phosphate (R01353, EC 2.7.2.1). Catalysed by acetate kinase: NCS13_1_0214.
  sn-Glycerol 3-phosphate <=> Glycerone phosphate. sn-Glycerol 3-phosphate + NAD+ <=> Glycerone phosphate + NADH + H+ (R00842, EC 1.1.1.94). Catalysed by glycerol-3-phosphate dehydrogenase (NAD(P)+): NCS13_1_1517.
  sn-Glycerol 3-phosphate <=> Glycerone phosphate. sn-Glycerol 3-phosphate + NADP+ <=> Glycerone phosphate + NADPH + H+ (R00844, EC 1.1.1.94). Catalysed by glycerol-3-phosphate dehydrogenase (NAD(P)+): NCS13_1_1517.
  CDP-diacylglycerol <=> Phosphatidylglycerophosphate. CDP-diacylglycerol + sn-Glycerol 3-phosphate <=> CMP + Phosphatidylglycerophosphate (R01801, EC 2.7.8.5). Catalysed by CDP-diacylglycerol---glycerol-3-phosphate 3-phosphatidyltransferase: NCS13_1_0310, NCS13_1_1363.
  D-Glucose 6-phosphate <=> D-Glucose. ATP + D-Glucose <=> ADP + D-Glucose 6-phosphate (R00299, EC 2.7.1.2). Catalysed by glucokinase: NCS13_1_0962.
  D-Glucose 6-phosphate <=> D-Fructose 6-phosphate (R00771, EC 5.3.1.9). Catalysed by glucose-6-phosphate isomerase: NCS13_1_1034.
  Cys-Gly <=> Glycine + L-Cysteine. Cys-Gly + H2O <=> L-Cysteine + Glycine (R00899, EC 3.4.11.1). Catalysed by leucyl aminopeptidase: NCS13_1_0475.
  R-S-Cysteinylglycine <=> S-Substituted L-cysteine. R-S-Cysteinylglycine + H2O <=> S-Substituted L-cysteine + Glycine (R04951, EC 3.4.11.1). Catalysed by leucyl aminopeptidase: NCS13_1_0475.
  ITP <=> IMP. ITP + H2O <=> IMP + Diphosphate (R00720, EC 3.6.1.66). Catalysed by XTP/dITP diphosphohydrolase: NCS13_1_1801; nucleoside triphosphate diphosphatase: NCS13_1_0347.
  ITP <=> IDP. ATP + IDP <=> ADP + ITP (R00722, EC 2.7.4.6). Catalysed by nucleoside-diphosphate kinase: NCS13_1_1991, NCS13_1_1992.
  Acyl-[acyl-carrier protein] <=> trans-2,3-Dehydroacyl-[acyl-carrier protein]. Acyl-[acyl-carrier protein] + NADP+ <=> trans-2,3-Dehydroacyl-[acyl-carrier protein] + NADPH + H+ (R01404, EC 1.3.1.10). Catalysed by enoyl-[acyl-carrier protein] reductase I: NCS13_1_0836.
  Cob(I)alamin <=> Cobamide coenzyme. ATP + Cob(I)alamin <=> Triphosphate + Cobamide coenzyme (R01492, EC 2.5.1.17). Catalysed by cob(I)alamin adenosyltransferase: NCS13_1_0647.
  Deoxycytidine <=> dCMP. dCMP + H2O <=> Deoxycytidine + Orthophosphate (R01664, EC 3.1.3.5). Catalysed by 5'/3'-nucleotidase: NCS13_2_0108.
  Pyridoxal <=> Pyridoxamine. Pyridoxamine + H2O + Oxygen <=> Pyridoxal + Ammonia + Hydrogen peroxide (R01710, EC 1.4.3.5). Catalysed by pyridoxamine 5'-phosphate oxidase: NCS13_1_1367.
  Pyridoxal <=> Pyridoxine. Pyridoxine + Oxygen <=> Pyridoxal + Hydrogen peroxide (R01711, EC 1.4.3.5). Catalysed by pyridoxamine 5'-phosphate oxidase: NCS13_1_1367.
  (R)-S-Lactoylglutathione <=> (R)-Lactate. (R)-S-Lactoylglutathione + H2O <=> Glutathione + (R)-Lactate (R01736, EC 3.1.2.6). Catalysed by hydroxyacylglutathione hydrolase: NCS13_1_1568.
  Nicotinamide-beta-riboside <=> Nicotinamide D-ribonucleotide. Nicotinamide D-ribonucleotide + H2O <=> Nicotinamide-beta-riboside + Orthophosphate (R02323, EC 3.1.3.5). Catalysed by 5'/3'-nucleotidase: NCS13_2_0108.
  Nicotinamide D-ribonucleotide <=> NAD+. NAD+ + H2O <=> AMP + Nicotinamide D-ribonucleotide (R00103, EC 3.6.1.9). Catalysed by nucleoside triphosphate diphosphatase: NCS13_1_0347.
  Nicotinamide D-ribonucleotide <=> NAD+. ATP + Nicotinamide D-ribonucleotide <=> Diphosphate + NAD+ (R00137, EC 2.7.7.18). Catalysed by nicotinate-nucleotide adenylyltransferase: NCS13_1_1067, NCS13_2_0166.
  Deoxyuridine <=> dUMP. dUMP + H2O <=> Deoxyuridine + Orthophosphate (R02102, EC 3.1.3.5). Catalysed by 5'/3'-nucleotidase: NCS13_2_0108.
  beta-D-Fructose 6-phosphate <=> alpha-D-Glucose 6-phosphate. alpha-D-Glucose 6-phosphate <=> beta-D-Fructose 6-phosphate (R02740, EC 5.3.1.9). Catalysed by glucose-6-phosphate isomerase: NCS13_1_1034.
  3-Oxoacyl-[acyl-carrier protein] <=> (3R)-3-Hydroxyacyl-[acyl-carrier protein]. (3R)-3-Hydroxyacyl-[acyl-carrier protein] + NADP+ <=> 3-Oxoacyl-[acyl-carrier protein] + NADPH + H+ (R02767, EC 1.1.1.100). Catalysed by 3-oxoacyl-[acyl-carrier protein] reductase: NCS13_1_0544.
  (3R)-3-Hydroxyacyl-[acyl-carrier protein] <=> trans-2,3-Dehydroacyl-[acyl-carrier protein]. (3R)-3-Hydroxyacyl-[acyl-carrier protein] <=> trans-2,3-Dehydroacyl-[acyl-carrier protein] + H2O (R10208, EC 4.2.1.59). Catalysed by 3-hydroxyacyl-[acyl-carrier-protein] dehydratase: NCS13_1_1117.
  UDP-N-acetylmuramoyl-L-alanine <=> UDP-N-acetylmuramoyl-L-alanyl-D-glutamate. ATP + UDP-N-acetylmuramoyl-L-alanine + D-Glutamate <=> ADP + Orthophosphate + UDP-N-acetylmuramoyl-L-alanyl-D-glutamate (R02783, EC 6.3.2.9). Catalysed by UDP-N-acetylmuramoylalanine--D-glutamate ligase: NCS13_2_0014.
  UDP-N-acetylmuramoyl-L-alanyl-gamma-D-glutamyl-L-lysine <=> UDPMurNAc(oyl-L-Ala-D-gamma-Glu-L-Lys-D-Ala-D-Ala). ATP + UDP-N-acetylmuramoyl-L-alanyl-gamma-D-glutamyl-L-lysine + D-Alanyl-D-alanine <=> ADP + Orthophosphate + UDPMurNAc(oyl-L-Ala-D-gamma-Glu-L-Lys-D-Ala-D-Ala) (R04573, EC 6.3.2.10). Catalysed by Alr-MurF fusion protein: NCS13_1_1022; UDP-N-acetylmuramoyl-tripeptide--D-alanyl-D-alanine ligase: NCS13_2_0016.
  UDPMurNAc(oyl-L-Ala-D-gamma-Glu-L-Lys-D-Ala-D-Ala) <=> MurAc(oyl-L-Ala-D-gamma-Glu-L-Lys-D-Ala-D-Ala)-diphospho-undecaprenol. UDPMurNAc(oyl-L-Ala-D-gamma-Glu-L-Lys-D-Ala-D-Ala) + di-trans,poly-cis-Undecaprenyl phosphate <=> UMP + MurAc(oyl-L-Ala-D-gamma-Glu-L-Lys-D-Ala-D-Ala)-diphospho-undecaprenol (R05629, EC 2.7.8.13). Catalysed by phospho-N-acetylmuramoyl-pentapeptide-transferase: NCS13_2_0015.
  MurAc(oyl-L-Ala-D-gamma-Glu-L-Lys-D-Ala-D-Ala)-diphospho-undecaprenol <=> Undecaprenyl-diphospho-N-acetylmuramoyl-(N-acetylglucosamine)-L-alanyl-gamma-D-glutamyl-L-lysyl-D-alanyl-D-alanine. MurAc(oyl-L-Ala-D-gamma-Glu-L-Lys-D-Ala-D-Ala)-diphospho-undecaprenol + UDP-N-acetyl-alpha-D-glucosamine <=> Undecaprenyl-diphospho-N-acetylmuramoyl-(N-acetylglucosamine)-L-alanyl-gamma-D-glutamyl-L-lysyl-D-alanyl-D-alanine + UDP (R05662, EC 2.4.1.227). Catalysed by UDP-N-acetylglucosamine--N-acetylmuramyl-(pentapeptide) pyrophosphoryl-undecaprenol N-acetylglucosamine transferase: NCS13_1_1074, NCS13_2_0005.
  XTP <=> Xanthosine 5'-phosphate. XTP + H2O <=> Xanthosine 5'-phosphate + Diphosphate (R02720, EC 3.6.1.66). Catalysed by XTP/dITP diphosphohydrolase: NCS13_1_1801.
  UDP-N-acetylmuramoyl-L-alanine <=> UDP-N-acetylmuramate. ATP + UDP-N-acetylmuramate + L-Alanine <=> ADP + Orthophosphate + UDP-N-acetylmuramoyl-L-alanine (R03193, EC 6.3.2.8). Catalysed by UDP-N-acetylmuramate--alanine ligase: NCS13_2_0004.
  3'-AMP <=> Adenosine. 3'-AMP + H2O <=> Adenosine + Orthophosphate (R01562, EC 3.1.3.6). Catalysed by 5'/3'-nucleotidase: NCS13_2_0108.
  3'-UMP <=> Uridine. 3'-UMP + H2O <=> Uridine + Orthophosphate (R01877, EC 3.1.3.6). Catalysed by 5'/3'-nucleotidase: NCS13_2_0108.
  L-Selenocysteine <=> L-Alanine + Hydrogen selenide. L-Selenocysteine + Reduced acceptor <=> Hydrogen selenide + L-Alanine + Acceptor (R03599, EC 4.4.1.16). Catalysed by cysteine desulfurase / selenocysteine lyase: NCS13_1_1721.
  3'-CMP <=> Cytidine. 3'-CMP + H2O <=> Cytidine + Orthophosphate (R02370, EC 3.1.3.6). Catalysed by 5'/3'-nucleotidase: NCS13_2_0108.
  L-Selenomethionine <=> Selenomethionyl-tRNA(Met). ATP + L-Selenomethionine + tRNA(Met) <=> AMP + Diphosphate + Selenomethionyl-tRNA(Met) (R04773, EC 6.1.1.10). Catalysed by methionyl-tRNA synthetase: NCS13_1_0638.
  Guanosine 3'-phosphate <=> Guanosine. Guanosine 3'-phosphate + H2O <=> Guanosine + Orthophosphate (R02148, EC 3.1.3.6). Catalysed by 5'/3'-nucleotidase: NCS13_2_0108.
  (R)-Lipoate <=> Lipoyl-AMP. ATP + (R)-Lipoate <=> Diphosphate + Lipoyl-AMP (R07770, EC 6.3.1.20). Catalysed by lipoate---protein ligase: NCS13_1_1478.
  L-Allothreonine <=> L-2-Amino-3-oxobutanoic acid. L-Allothreonine + NADP+ <=> L-2-Amino-3-oxobutanoic acid + NADPH + H+ (R10851, EC 1.1.1.381). Catalysed by 3-hydroxy acid dehydrogenase / malonic semialdehyde reductase: NCS13_2_0077.
  (R)-Lipoate <=> Enzyme N6-(lipoyl)lysine. ATP + (R)-Lipoate + [Lipoyl-carrier protein]-L-lysine <=> Protein N6-(lipoyl)lysine + AMP + Diphosphate (R11143, EC 6.3.1.20). Catalysed by lipoate---protein ligase: NCS13_1_1478.
  Acyl-[acyl-carrier protein] <=> Acyl phosphate. Acyl-[acyl-carrier protein] + Orthophosphate <=> Acyl phosphate + Acyl-carrier protein (R12240, EC 2.3.1.274). Catalysed by phosphate acyltransferase: NCS13_1_0131.
  (R)-Lipoate <=> Lipoylprotein. ATP + (R)-Lipoate + Glycine cleavage system H <=> Lipoylprotein + AMP + Diphosphate (R12433, EC 6.3.1.20). Catalysed by lipoate---protein ligase: NCS13_1_1478.
  Dihydrolipoate <=> Dihydrolipoyl-AMP. ATP + Dihydrolipoate <=> Dihydrolipoyl-AMP + Diphosphate (R12434). Catalysed by lipoate---protein ligase: NCS13_1_1478.
  Acyl-[acyl-carrier protein] + Malonyl-[acyl-carrier protein] <=> 3-Oxoacyl-[acyl-carrier protein] + CO2 + Acyl-carrier protein (R02768, EC 2.3.1.179). Catalysed by 3-oxoacyl-[acyl-carrier-protein] synthase II: NCS13_1_1065, NCS13_2_0163.

[Other genes on the map]
  NCS13_2_0044: eukaryotic stearoyl-CoA 9-desaturase [K00507; EC 1.14.19.1]
  NCS13_1_0430: V-type ATP synthase subunit E [K02121]
  NCS13_1_0435: V-type ATP synthase subunit I [K02123]
  NCS13_1_0436: V-type ATP synthase subunit K [K02124]
  NCS13_1_0331: Probable cytochrome o ubiquinol oxidase chain III cyoC [K02299]
  NCS13_1_0332: Putative cytochrome O ubiquinol oxidase chain IV cyoD [K02300]
  NCS13_1_0344: Putative lipopolysaccharide heptosyltransferase I [K02841; EC 2.4.99.23]
  NCS13_1_1515: Uncharacterized protein [K02843; EC 2.4.99.24]
  NCS13_1_1451: penicillin-binding protein 2 [K03587; EC 3.4.16.4]
  NCS13_1_0687: Pyridine nucleotide-disulfide oxidoreductase [K03885; EC 1.6.5.9]
  NCS13_1_1125: D-alanyl-D-alanine carboxypeptidase dacF [K07258; EC 3.4.16.4]

[Modules complete in this genome]
  Shikimate pathway, phosphoenolpyruvate + erythrose-4P => chorismate (M00022)
  Pyrimidine ribonucleotide biosynthesis, UMP => UDP/UTP,CDP/CTP (M00052)
  Deoxyribonucleotide biosynthesis, ADP/GDP/CDP/UDP => dATP/dGTP/dCTP/dUTP (M00053)
  Glycolysis, core module involving three-carbon compounds (M00002)
  PRPP biosynthesis, ribose-5P => PRPP (M00005)
  Pentose phosphate pathway, oxidative phase, glucose-6P => ribulose-5P (M00006)
  Pentose phosphate pathway, non-oxidative phase, fructose-6P => ribose-5P (M00007)
  Cytochrome o ubiquinol oxidase (M00417)
  Fatty acid biosynthesis, initiation (M00082)
  Fatty acid biosynthesis, elongation (M00083)
  Pyruvate oxidation, pyruvate => acetyl-CoA (M00307)
  Phosphatidylethanolamine (PE) biosynthesis, PA => PS => PE (M00093)
  dTDP-L-Rha biosynthesis, Glc-1P => dTDP-L-Rha (M00793)
  Glycogen biosynthesis, glucose-1P => glycogen/starch (M00854)
  UDP-GlcNAc biosynthesis, prokaryotes, Fru-6P => UDP-GlcNAc (M00909)
  Pyridoxal phosphate biosynthesis, R5P + glyceraldehyde-3P + glutamine => pyridoxal-P (M00916)
  PreQ1 biosynthesis, GTP => 7-Aminomethyl-7-deazaguanine (M00988)
  UDP-GlcA/GalA biosynthesis, UDP-Glc => UDP-GlcA => UDP-GalA (M00999)
